One subsystem of GCF_042849295.1 (pascalaldo/bigg_models_data), a genome-scale metabolic model of an organism or community that the file does not name: 14 reactions and 1 gene.
The model file names no subsystems; reactions are grouped by the subsystem or pathway that their identifiers have in BiGG, VMH, KEGG or MetaCyc, so a group may be only a fragment of its pathway.

1. 2 4 dienoyl CoA reductase
   2 trans 4 cis decadienoyl CoA + H+ + NADPH -> Trans-Dec-2-enoyl-CoA + NADP+  (cytosol)
   Genes: CLOINNGCF_042849295_10500

2. FAD_1
   CoA + FAD + NAD+ + Octacosanoyl-CoA + 2 H+ -> Acetyl-CoA + FADH2 + Hexsanoyl-CoA + NADH  (cytosol)

3. FAD_2
   CoA + FAD + Hexsanoyl-CoA + NAD+ + 2 H+ -> Acetyl-CoA + FADH2 + NADH + Tetsanoyl-CoA  (cytosol)

4. FAD_3
   CoA + FAD + NAD+ + Tetsanoyl-CoA + 2 H+ -> Acetyl-CoA + Docosanoyl-CoA + FADH2 + NADH  (cytosol)

5. FAD_4
   CoA + Docosanoyl-CoA + FAD + NAD+ + 2 H+ -> Acetyl-CoA + 1-eicosanoyl-CoA + FADH2 + NADH  (cytosol)

6. FAD_5
   CoA + 1-eicosanoyl-CoA + FAD + NAD+ + 2 H+ -> Acetyl-CoA + FADH2 + NADH + Octadecanoyl-CoA  (cytosol)

7. FAD_6
   CoA + FAD + NAD+ + Octadecanoyl-CoA + 2 H+ -> Acetyl-CoA + FADH2 + Hexadecanoyl-CoA + NADH  (cytosol)

8. FAD_7
   CoA + FAD + Hexadecanoyl-CoA + NAD+ + 2 H+ -> Acetyl-CoA + FADH2 + NADH + Tetradecanoyl-CoA (n-C14:0CoA)  (cytosol)

9. Fatty acid oxidation (tetradecanoate)
   ATP + 7 CoA + 6 FAD + 6 H2O + 6 NAD+ + Tetradecanoate (n-C14:0) -> 7 Acetyl-CoA + AMP + 6 FADH2 + 6 H+ + 6 NADH + Diphosphate  (cytosol)

10. FAO10
   ATP + 9 CoA + 7 FAD + 8 H2O + 8 NAD+ + Octadecenoate (n-C18:1) -> 9 Acetyl-CoA + AMP + 7 FADH2 + 8 H+ + 8 NADH + Diphosphate  (cytosol)

11. FAO11
   ATP + 8 CoA + 6 FAD + 7 H2O + Hexadecenoate (n-C16:1) + 7 NAD+ -> 8 Acetyl-CoA + AMP + 6 FADH2 + 7 H+ + 7 NADH + Diphosphate  (cytosol)

12. Fatty acid oxidation (octadecanoate)
   ATP + 9 CoA + 8 FAD + 8 H2O + 8 NAD+ + Octadecanoate (n-C18:0) -> 9 Acetyl-CoA + AMP + 8 FADH2 + 8 H+ + 8 NADH + Diphosphate  (cytosol)

13. Fatty acid synthase  n C120, EC 2.3.1.85
   Decanoate (n-C10:0) + 3 H+ + Malonyl CoA + 2 NADPH -> CO2 + CoA + Dodecanoate (n-C12:0) + H2O + 2 NADP+  (cytosol)

14. PLCD
   H2O + Phosphatidyl 1D myo inositol -> 1,2-Diacyl-sn-glycerol (dihexadecanoyl, n-C16:0) + H+ + 1D-myo-Inositol 1-phosphate  (cytosol)

Subsystem: Fatty Acid Metabolism